One subsystem of Path2Models BMID000000140361, a genome-scale metabolic model of Leptospira interrogans serogroup Icterohaemorrhagiae serovar copenhageni (strain Fiocruz L1-130): 1 reaction and 1 gene.
The model assigns no subsystems; reactions are grouped by the KEGG pathway of their KEGG reaction, so a group may be only a fragment of its pathway. Arrows are two-way because the pipeline did not curate directions.

- Dimethylallyl diphosphate + polynucleotide <-> diphosphate(3-) + tRNA containing 6-isopentenyladenosine in the intracellular. delta2-isopentenyl-diphosphate:tRNA isopentenyltransferase (EC 2.5.1.75, 2.5.1.8), encoded by miaA [LIC12246].

Subsystem: Zeatin biosynthesis